Stanieria-Cyanosphaera (paromita98/RECONSTRUCTION-OF-GENOME-SCALE-METABOLIC-MODEL): starch degradation II
Organism: Stanieria cyanosphaera
8 reactions and 2 genes.

reaction | equation | compartment | EC | gene rule | PMID
rxn08126_c0: Amylomaltase (maltotriose) | Maltose + Amylotriose <=> D-Glucose + Maltotetraose | cytosol | 2.4.1.25, 2.4.1.3 | NC_019748_1_2568300_2566885 | -
rxn08127_c0: Amylomaltase (maltotetraose) | Maltose + Maltotetraose <=> D-Glucose + Maltopentaose | cytosol | 2.4.1.25, 2.4.1.3 | NC_019748_1_2568300_2566885 | -
rxn08128_c0: Amylomaltase (maltopentaose) | Maltose + Maltopentaose <=> D-Glucose + Maltohexaose | cytosol | 2.4.1.25, 2.4.1.3 | NC_019748_1_2568300_2566885 | -
rxn08129_c0: Amylomaltase (maltohexaose) | Maltose + Maltohexaose <=> D-Glucose + Maltoheptaose | cytosol | 2.4.1.25, 2.4.1.3 | NC_019748_1_2568300_2566885 | -
rxn90034_c0: alpha or beta glcosidase (acting on maltotridecaose) | Maltotridecaose-e0 + 6 H2O => D-Glucose + 6 Maltose | extracellular space | 3.2.1.1 | NC_019748_1_4831946_4833457 | -
rxn90035_c0: alpha or beta glcosidase (acting on maltooctaose) | 3 H2O + Maltooctaose-e0 => 4 Maltose | extracellular space | 3.2.1.1 | NC_019748_1_4831946_4833457 | -
rxn90036_c0: alpha or beta glcosidase (acting on maltohexose) | 2 H2O + Maltohexaose-e0 => 3 Maltose | extracellular space | 3.2.1.1 | NC_019748_1_4831946_4833457 | -
rxn90037_c0: alpha or beta glcosidase (acting on maltoundecaose) | 5 H2O + Maltoundecaose-e0 => D-Glucose + 5 Maltose | extracellular space | 3.2.1.1 | NC_019748_1_4831946_4833457 | -

Genes: NC_019748_1_2568300_2566885, NC_019748_1_4831946_4833457